One subsystem of AGORA2 Streptococcus agalactiae BSU92, a genome-scale metabolic model of Streptococcus agalactiae BSU92, version 2.01: 34 reactions and 47 genes.

1. 6-phospho-beta-glucosidase, EC 3.2.1.86
   H2O + Salicin 6-phosphate => 2-(Hydroxymethyl)phenol + D-Glucose 6-phosphate  (cytosol)
   Genes: WP_000215675.1 or WP_000459232.1 or SAG0108_RS115950 or SAG0108_RS111930

2. alpha-D-Glucose 6-phosphate ketol-isomerase, EC 5.3.1.9
   D-Glucose 6-phosphate <=> beta-D-glucose 6-phosphate  (cytosol)
   Genes: SAG0108_RS116945 or QOR44_RS02235 [WP_000148892.1]

3. beta-D-Glucose 6-phosphate ketol-isomerase, EC 5.3.1.9
   beta-D-glucose 6-phosphate <=> D-Fructose 6-phosphate  (cytosol)
   Genes: SAG0108_RS116945 or QOR44_RS02235 [WP_000148892.1]

4. Phosphofructokinase, EC 2.7.1.11
   ATP + D-Fructose 6-phosphate => ADP + D-Fructose 1,6-bisphosphate + H+  (cytosol)
   Genes: 1154832.3.1217_22.peg

5. Fructose-Bisphosphate Aldolase, EC 4.1.2.13
   D-Fructose 1,6-bisphosphate <=> Dihydroxyacetone phosphate + Glyceraldehyde 3-phosphate  (cytosol)
   Genes: 1154832.3.1266_5.peg

6. Triose-Phosphate Isomerase, EC 5.3.1.1
   Dihydroxyacetone phosphate <=> Glyceraldehyde 3-phosphate  (cytosol)
   Genes: 1154832.3.1064_45.peg

7. glyceraldehyde-3-phosphate dehydrogenase (NADP+) irreversible
   Glyceraldehyde 3-phosphate + H2O + NADP+ => 3-Phospho-D-glycerate + 2 H+ + NADPH  (cytosol)
   Genes: SAG0108_RS115795

8. Phosphoglycerate Kinase, EC 2.7.2.3
   3-Phospho-D-glycerate + ATP <=> 3-Phospho-D-glyceroyl phosphate + ADP  (cytosol)
   Genes: 1154832.3.1522_30.peg

9. Glyceraldehyde-3-Phosphate Dehydrogenase, EC 1.2.1.12, 1.2.1.59
   Glyceraldehyde 3-phosphate + NAD+ + phosphate <=> 3-Phospho-D-glyceroyl phosphate + H+ + NADH  (cytosol)

10. D-Glyceraldehyde-3-phosphate:NADP+ oxidoreductase(phosphorylating), EC 1.2.1.13, 1.2.1.59
   Glyceraldehyde 3-phosphate + NADP+ + phosphate <=> 3-Phospho-D-glyceroyl phosphate + H+ + NADPH  (cytosol)
   Genes: 1154832.3.1123_12.peg

11. Phosphoglycerate Mutase, EC 5.4.2.1, 5.4.2.11, 5.4.2.12
   D-Glycerate 2-phosphate <=> 3-Phospho-D-glycerate  (cytosol)
   Genes: 1154832.3.1065_33.peg

12. Fructose-Bisphosphatase, EC 3.1.3.11
   D-Fructose 1,6-bisphosphate + H2O => D-Fructose 6-phosphate + phosphate  (cytosol)
   Genes: 1154832.3.130_9.peg

13. Glucose-6-Phosphate Isomerase, EC 5.3.1.9
   D-Glucose 6-phosphate <=> D-Fructose 6-phosphate  (cytosol)
   Genes: 1154832.3.888_27.peg

14. Phosphoglucomutase, EC 5.4.2.2, 5.4.2.5, 5.4.2.8
   D-Glucose 1-phosphate <=> D-Glucose 6-phosphate  (cytosol)
   Genes: SAG0108_RS111760 or QOR44_RS02715 [WP_001106845.1] or WP_000222543.1

15. Salicin 6 phosphate glucohydrolase, EC 3.2.1.86
   H2O + Salicin 6-phosphate => 2-(Hydroxymethyl)phenol + beta-D-glucose 6-phosphate  (cytosol)
   Genes: (WP_000459232.1 or WP_000215675.1 or SAG0108_RS111930 or SAG0108_RS115950) or (SAG0108_RS111930 or SAG0108_RS115950 or WP_000459232.1 or WP_000215675.1)

16. Arbutin 6-phosphate glucohydrolase, EC 3.2.1.86
   Arbutin 6-phosphate + H2O => D-Glucose 6-phosphate + Hydroquinone  (cytosol)
   Genes: SAG0108_RS111930 or SAG0108_RS115950 or WP_000215675.1 or WP_000459232.1

17. Arbutin 6-phosphate glucohydrolase, EC 3.2.1.86
   Arbutin 6-phosphate + H2O => beta-D-glucose 6-phosphate + Hydroquinone  (cytosol)
   Genes: (WP_000215675.1 or WP_000459232.1 or SAG0108_RS115950 or SAG0108_RS111930) or (WP_000459232.1 or WP_000215675.1 or SAG0108_RS111930 or SAG0108_RS115950)

18. alcohol dehydrogenase (ethanol), EC 1.1.1.1, 1.1.1.71
   Ethanol + NAD+ <=> Acetaldehyde + H+ + NADH  (cytosol)
   Genes: (SAG0108_RS118505 or QOR44_RS07990 [WP_001200719.1] or SAG0108_RS119995 or SAG0108_RS118500) or (SAG0108_RS119995 or SAG0108_RS118500 or SAG0108_RS118505 or QOR44_RS07990 [WP_001200719.1])

19. Aldehyde Dehydrogenase (Acetaldehyde, NAD), EC 1.2.1.3, 1.2.1.5
   Acetaldehyde + H2O + NAD+ => Acetate + 2 H+ + NADH  (cytosol)
   Genes: WP_000323650.1

20. Acetyl Coenzyme A Synthetase, EC 6.2.1.1
   Acetate + ATP + CoA => Acetyl-CoA + AMP + Diphosphate  (cytosol)

21. pyruvate dehydrogenase (dihydrolipoamide) reversible, EC 2.3.1.12
   S-Acetyldihydrolipoamide + CoA <=> Acetyl-CoA + dihydrolipoamide  (cytosol)
   Genes: SAG0108_RS115520

22. pyruvate dehydrogenase (dihydrolipoamide dehydrogenase), EC 1.8.1.4
   dihydrolipoamide + NAD+ => H+ + lipoamide + NADH  (cytosol)
   Genes: SAG0108_RS115515 or SAG0108_RS115065

23. aldehyde dehydrogenase D glyceraldehyde NAD
   D-Glyceraldehyde + H2O + NAD+ => D-glycerate + 2 H+ + NADH  (cytosol)
   Genes: WP_000323650.1

24. 6-phospho-beta-glucosidase, EC 3.2.1.86
   6-Phospho-beta-D-glucosyl-(1,4)-D-glucose + H2O => D-Glucose 6-phosphate + D-glucose  (cytosol)
   Genes: (WP_000459232.1 or WP_000215675.1 or SAG0108_RS111930 or SAG0108_RS115950) or (WP_000459232.1 or WP_000215675.1 or SAG0108_RS115950 or SAG0108_RS111930)

25. aldose 1-epimerase (glucose), reversible, EC 5.1.3.3
   beta D-glucose <=> D-glucose  (cytosol)
   Genes: SAG0108_RS120980 or QOR44_RS02455 [WP_000119699.1]

26. Hexokinase (D-Glucose:ATP), EC 2.7.1.1, 2.7.1.2
   ATP + D-glucose => ADP + D-Glucose 6-phosphate + H+  (cytosol)
   Genes: WP_000038543.1 or SAG0108_RS120835

27. Enolase, EC 4.2.1.11
   D-Glycerate 2-phosphate <=> H2O + Phosphoenolpyruvate  (cytosol)
   Genes: 1154832.3.237_3.peg

28. Pyruvate Kinase, EC 2.7.1.40
   ADP + H+ + Phosphoenolpyruvate => ATP + Pyruvate  (cytosol)
   Genes: 1154832.3.1218_36.peg

29. L-Lactate Dehydrogenase, EC 1.1.1.27
   L-lactate + NAD+ <=> H+ + NADH + Pyruvate  (cytosol)
   Genes: (SAG0108_RS115285 or SAG0108_RS115140 or WP_000197060.1 or QOR44_RS04470 [WP_000127487.1]) or (QOR44_RS04470 [WP_000127487.1] or WP_000197060.1 or SAG0108_RS115140 or SAG0108_RS115285)

30. Pyruvate,phosphate dikinase., EC 2.7.9.1
   ATP + phosphate + Pyruvate => AMP + H+ + Phosphoenolpyruvate + Diphosphate  (cytosol)
   Genes: SAG0108_RS113375 or WP_000448264.1

31. fructose-1-phosphate kinase, EC 2.7.1.56
   ATP + D-Fructose 1-phosphate => ADP + D-Fructose 1,6-bisphosphate + H+  (cytosol)
   Genes: (SAG0108_RS119430 or WP_000640758.1) and (SAG0108_RS114420 or WP_000604244.1)

32. glucose-1-phosphate adenylyltransferase, EC 2.7.7.27
   ATP + D-Glucose 1-phosphate + H+ => ADP alpha-D-glucoside(2-) + Diphosphate  (cytosol)
   Genes: SAG0108_RS115645 and (WP_000787290.1 or SAG0108_RS115650)

33. ATPD-glucose 6-phosphotransferase, EC 2.7.1.1
   ATP + beta D-glucose => ADP + beta-D-glucose 6-phosphate + H+  (cytosol)
   Genes: SAG0108_RS120835 or WP_000038543.1

34. Phosphofructokinase, EC 2.7.1.11
   ATP + D-Tagatose 6-phosphate => ADP + H+ + D-Tagatose 1,6-biphosphate  (cytosol)
   Genes: ((WP_000640758.1 or SAG0108_RS119430) and (SAG0108_RS114420 or WP_000604244.1)) or SAG0108_RS115370 or SAG0108_RS114175

Genes: WP_000215675.1, WP_000459232.1, SAG0108_RS115950, SAG0108_RS111930, SAG0108_RS118505, QOR44_RS07990, SAG0108_RS119995, SAG0108_RS118500, WP_000323650.1, SAG0108_RS115795, 1154832.3.237_3.peg, 1154832.3.1266_5.peg, 1154832.3.130_9.peg, SAG0108_RS119430, WP_000640758.1, SAG0108_RS114420, WP_000604244.1, SAG0108_RS116945, QOR44_RS02235, SAG0108_RS120980, QOR44_RS02455, 1154832.3.1123_12.peg, SAG0108_RS115645, WP_000787290.1, SAG0108_RS115650, WP_000038543.1, SAG0108_RS120835, SAG0108_RS115285, SAG0108_RS115140, WP_000197060.1, QOR44_RS04470, SAG0108_RS115520, SAG0108_RS115515, SAG0108_RS115065, 1154832.3.1217_22.peg, SAG0108_RS115370, SAG0108_RS114175, 1154832.3.888_27.peg, 1154832.3.1522_30.peg, 1154832.3.1065_33.peg, SAG0108_RS111760, QOR44_RS02715, WP_000222543.1, SAG0108_RS113375, WP_000448264.1, 1154832.3.1218_36.peg, 1154832.3.1064_45.peg

Subsystem: Glycolysis/gluconeogenesis